AGORA2 Streptococcus pneumoniae MNZ37: Squalene and cholesterol synthesis
Organism: Streptococcus pneumoniae MNZ37
5 reactions and 5 genes.

1. Hydroxymethylglutaryl CoA synthase, EC 2.3.3.10
   CoA + H+ + Hydroxymethylglutaryl-CoA <=> Acetoacetyl-CoA + Acetyl-CoA + H2O  (cytosol)
   Genes: SP5UMMC_RS0100820
   MetaNetX MNXR100660

2. Mevalonate Kinase (ATP) Cytosol
   ATP + (R)-mevalonate => (R)-5-phosphonatomevalonate(3-) + ADP + H+  (cytosol)
   Genes: SP5UMMC_RS0104900
   MetaNetX MNXR3507

3. Phosphomevalonate Kinase, Cytosol
   (R)-5-phosphonatomevalonate(3-) + ATP => (R)-5-Diphosphomevalonate + ADP  (cytosol)
   Genes: SP5UMMC_RS0104890
   MetaNetX MNXR69766

4. Diphosphomevalonate Decarboxylase, Cytosol
   (R)-5-Diphosphomevalonate + ATP => ADP + CO2 + Isopentenyl diphosphate + phosphate  (cytosol)
   Genes: SP5UMMC_RS0104895
   MetaNetX MNXR68753

5. Isopentenyl-Diphosphate D-Isomerase, EC 5.3.3.2
   Isopentenyl diphosphate <=> Dimethylallyl diphosphate  (cytosol)
   Genes: SP5UMMC_RS0104885
   Rhea 23287; KEGG R01123; MetaNetX MNXR100796